ATLASmodel_new (apachecolab/GEM-Generation-Pipeline): Reactions with no subsystem (part 376 of 453)
Organism: an organism or community that the file does not name
133845 reactions.

109319. R111053
   Sucrose 6'-phosphate + 5'-Phosphodinucleotide <=> Sucrose + Oligonucleotide 5'-diphosphate

109320. R111231
   (Glycerophosphate)n + 5'-Phosphodinucleotide <=> Glycerophosphoglycerol + Oligonucleotide 5'-diphosphate

109321. R111423
   Sorbose 1-phosphate + 5'-Phosphodinucleotide <=> Sorbose + Oligonucleotide 5'-diphosphate

109322. R107017
   Sorbose + Myosin heavy-chain phosphate <=> Myosin heavy chain + Sorbose 1-phosphate

109323. R103111
   Guanosine 3',5'-bis(diphosphate) + Myosin heavy-chain phosphate <=> Myosin heavy chain + Guanosine 3'-diphosphate 5'-triphosphate

109324. R104183
   3'-Deoxydihydrostreptomycin 6-phosphate + Myosin heavy-chain phosphate <=> Myosin heavy chain + 3'-Deoxydihydrostreptomycin 3'alpha,6-bisphosphate

109325. R104584
   4-Amino-5-hydroxymethyl-2-methylpyrimidine + Myosin heavy-chain phosphate <=> Myosin heavy chain + 4-Amino-2-methyl-5-phosphomethylpyrimidine

109326. R105596
   N-Acetyl-beta-D-glucosaminyl-(1->3)-N-acetyl-D-galactosaminyl-R + [Protein]-3-O-(N-acetyl-D-glucosaminyl)-L-threonine <=> Myosin heavy chain + N-Acetyl-beta-D-glucosaminyl-(1->6)-[N-acetyl-beta-D-glucosaminyl-(1->3)]-N-acetyl-alpha-D-galactosaminyl-R

109327. R105708
   XDP + Myosin heavy-chain phosphate <=> XTP + Myosin heavy chain

109328. R106050
   dUDP + Myosin heavy-chain phosphate <=> dUTP + Myosin heavy chain

109329. R106438
   3'-AMP + Myosin heavy-chain phosphate <=> Adenosine 3',5'-bisphosphate + Myosin heavy chain

109330. R106651
   Phytol + Myosin heavy-chain phosphate <=> Myosin heavy chain + Phytyl phosphate

109331. R106530
   3'-UMP + Phytol <=> Uridine + Phytyl phosphate

109332. R106616
   Phytol + 3-Dehydro-L-gulonate 6-phosphate <=> 3-Dehydro-L-gulonate + Phytyl phosphate

109333. R106619
   Phytol + L-Ascorbate 6-phosphate <=> Ascorbate + Phytyl phosphate

109334. R106620
   Phytol + (9S,10S)-10-Hydroxy-9-(phosphonooxy)octadecanoate <=> (9R,10R)-Dihydroxyoctadecanoic acid + Phytyl phosphate

109335. R106621
   Phytol + Sucrose 6-phosphate <=> Sucrose + Phytyl phosphate

109336. R106629
   Phytol + 2-O-(6-Phospho-alpha-mannosyl)-D-glycerate <=> 2(alpha-D-Mannosyl)-D-glycerate + Phytyl phosphate

109337. R106634
   Phytol + 4-O-Phospho-alpha-Kdo-(2->6)-lipid IVA <=> 3-Deoxy-D-manno-octulosonyl-lipid IV(A) + Phytyl phosphate

109338. R106636
   Phytol + 1-O-(2-Acetamido-2-deoxy-alpha-D-glucopyranosyl)-1D-myo-inositol 3-phosphate <=> 1-O-[2-(Acetylamino)-2-deoxy-alpha-D-glucopyranosyl]-D-myo-Inositol + Phytyl phosphate

109339. R105693
   XDP + 1-O-(2-Acetamido-2-deoxy-alpha-D-glucopyranosyl)-1D-myo-inositol 3-phosphate <=> XTP + 1-O-[2-(Acetylamino)-2-deoxy-alpha-D-glucopyranosyl]-D-myo-Inositol

109340. R106035
   dUDP + 1-O-(2-Acetamido-2-deoxy-alpha-D-glucopyranosyl)-1D-myo-inositol 3-phosphate <=> dUTP + 1-O-[2-(Acetylamino)-2-deoxy-alpha-D-glucopyranosyl]-D-myo-Inositol

109341. R106432
   3'-AMP + 1-O-(2-Acetamido-2-deoxy-alpha-D-glucopyranosyl)-1D-myo-inositol 3-phosphate <=> Adenosine 3',5'-bisphosphate + 1-O-[2-(Acetylamino)-2-deoxy-alpha-D-glucopyranosyl]-D-myo-Inositol

109342. R106825
   Salicin + 1-O-(2-Acetamido-2-deoxy-alpha-D-glucopyranosyl)-1D-myo-inositol 3-phosphate <=> Salicin 6-phosphate + 1-O-[2-(Acetylamino)-2-deoxy-alpha-D-glucopyranosyl]-D-myo-Inositol

109343. R107235
   Geraniol + 1-O-(2-Acetamido-2-deoxy-alpha-D-glucopyranosyl)-1D-myo-inositol 3-phosphate <=> Polyprenyl phosphate + 1-O-[2-(Acetylamino)-2-deoxy-alpha-D-glucopyranosyl]-D-myo-Inositol

109344. R107573
   Viomycin + 1-O-(2-Acetamido-2-deoxy-alpha-D-glucopyranosyl)-1D-myo-inositol 3-phosphate <=> O-Phosphoviomycin + 1-O-[2-(Acetylamino)-2-deoxy-alpha-D-glucopyranosyl]-D-myo-Inositol

109345. R107714
   Galactose + 1-O-(2-Acetamido-2-deoxy-alpha-D-glucopyranosyl)-1D-myo-inositol 3-phosphate <=> Aldohexose 6-phosphate + 1-O-[2-(Acetylamino)-2-deoxy-alpha-D-glucopyranosyl]-D-myo-Inositol

109346. R108137
   Threonate + 1-O-(2-Acetamido-2-deoxy-alpha-D-glucopyranosyl)-1D-myo-inositol 3-phosphate <=> 4-Phospho-D-erythronate + 1-O-[2-(Acetylamino)-2-deoxy-alpha-D-glucopyranosyl]-D-myo-Inositol

109347. R108272
   Destomysin + 1-O-(2-Acetamido-2-deoxy-alpha-D-glucopyranosyl)-1D-myo-inositol 3-phosphate <=> 7''-O-Phosphohygromycin + 1-O-[2-(Acetylamino)-2-deoxy-alpha-D-glucopyranosyl]-D-myo-Inositol

109348. R108574
   Nebularine + 1-O-(2-Acetamido-2-deoxy-alpha-D-glucopyranosyl)-1D-myo-inositol 3-phosphate <=> Purine mononucleotide + 1-O-[2-(Acetylamino)-2-deoxy-alpha-D-glucopyranosyl]-D-myo-Inositol

109349. R108819
   Xanthosine + 1-O-(2-Acetamido-2-deoxy-alpha-D-glucopyranosyl)-1D-myo-inositol 3-phosphate <=> Xanthosine 5'-phosphate + 1-O-[2-(Acetylamino)-2-deoxy-alpha-D-glucopyranosyl]-D-myo-Inositol

109350. R108895
   Deoxyribose + 1-O-(2-Acetamido-2-deoxy-alpha-D-glucopyranosyl)-1D-myo-inositol 3-phosphate <=> 2-Deoxy-D-ribose 5-phosphate + 1-O-[2-(Acetylamino)-2-deoxy-alpha-D-glucopyranosyl]-D-myo-Inositol

109351. R109054
   1-Acylglycerol + 1-O-(2-Acetamido-2-deoxy-alpha-D-glucopyranosyl)-1D-myo-inositol 3-phosphate <=> 1-Acyl-sn-glycerol 3-phosphate + 1-O-[2-(Acetylamino)-2-deoxy-alpha-D-glucopyranosyl]-D-myo-Inositol

109352. R109160
   D-Hamamelose + 1-O-(2-Acetamido-2-deoxy-alpha-D-glucopyranosyl)-1D-myo-inositol 3-phosphate <=> D-Hamamelose 2(1)-phosphate + 1-O-[2-(Acetylamino)-2-deoxy-alpha-D-glucopyranosyl]-D-myo-Inositol

109353. R109382
   D-Erythrulose + 1-O-(2-Acetamido-2-deoxy-alpha-D-glucopyranosyl)-1D-myo-inositol 3-phosphate <=> Erythrulose 1-phosphate + 1-O-[2-(Acetylamino)-2-deoxy-alpha-D-glucopyranosyl]-D-myo-Inositol

109354. R109383
   D-Erythrulose + 1-O-(2-Acetamido-2-deoxy-alpha-D-glucopyranosyl)-1D-myo-inositol 3-phosphate <=> D-Erythrulose 4-phosphate + 1-O-[2-(Acetylamino)-2-deoxy-alpha-D-glucopyranosyl]-D-myo-Inositol

109355. R109836
   Sedoheptulose + 1-O-(2-Acetamido-2-deoxy-alpha-D-glucopyranosyl)-1D-myo-inositol 3-phosphate <=> 1-O-[2-(Acetylamino)-2-deoxy-alpha-D-glucopyranosyl]-D-myo-Inositol + alpha-D-Sedoheptulopyranose 7-phosphate

109356. R109981
   (5')ppPur-mRNA + 1-O-(2-Acetamido-2-deoxy-alpha-D-glucopyranosyl)-1D-myo-inositol 3-phosphate <=> 1-O-[2-(Acetylamino)-2-deoxy-alpha-D-glucopyranosyl]-D-myo-Inositol + 5'-Triphospho-[mRNA]

109357. R110191
   2-Acylglycerol + 1-O-(2-Acetamido-2-deoxy-alpha-D-glucopyranosyl)-1D-myo-inositol 3-phosphate <=> 2-Acyl-sn-glycerol 3-phosphate + 1-O-[2-(Acetylamino)-2-deoxy-alpha-D-glucopyranosyl]-D-myo-Inositol

109358. R110459
   Deoxynucleoside + 1-O-(2-Acetamido-2-deoxy-alpha-D-glucopyranosyl)-1D-myo-inositol 3-phosphate <=> Deoxyribonucleotide + 1-O-[2-(Acetylamino)-2-deoxy-alpha-D-glucopyranosyl]-D-myo-Inositol

109359. R110726
   O-Alkylglycerone + 1-O-(2-Acetamido-2-deoxy-alpha-D-glucopyranosyl)-1D-myo-inositol 3-phosphate <=> O-Alkylglycerone phosphate + 1-O-[2-(Acetylamino)-2-deoxy-alpha-D-glucopyranosyl]-D-myo-Inositol

109360. R110938
   L-Seryl-tRNA(Ser) + 1-O-(2-Acetamido-2-deoxy-alpha-D-glucopyranosyl)-1D-myo-inositol 3-phosphate <=> O-Phosphoseryl-tRNA(Sec) + 1-O-[2-(Acetylamino)-2-deoxy-alpha-D-glucopyranosyl]-D-myo-Inositol

109361. R109969
   (5')ppPur-mRNA + O-Phosphoseryl-tRNA(Sec) <=> L-Seryl-tRNA(Ser) + 5'-Triphospho-[mRNA]

109362. R104756
   Dihydrostreptomycin 3'alpha,6-bisphosphate + (5')ppPur-mRNA <=> Dihydrostreptomycin 3'alpha-phosphate + 5'-Triphospho-[mRNA]

109363. R105105
   1D-myo-Inositol 1,3,4,5,6-pentakisphosphate + (5')ppPur-mRNA <=> 1D-myo-Inositol 1,3,4,6-tetrakisphosphate + 5'-Triphospho-[mRNA]

109364. R105106
   1D-myo-Inositol 1,3,4,5,6-pentakisphosphate + (5')ppPur-mRNA <=> 1D-myo-Inositol 3,4,5,6-tetrakisphosphate + 5'-Triphospho-[mRNA]

109365. R105332
   2-Dehydro-3-deoxy-6-phospho-D-galactonate + (5')ppPur-mRNA <=> 2-Dehydro-3-deoxy-D-gluconate + 5'-Triphospho-[mRNA]

109366. R105475
   1-Guanidino-1-deoxy-scyllo-inositol 4-phosphate + (5')ppPur-mRNA <=> 1-Guanidino-1-deoxy-scyllo-inositol + 5'-Triphospho-[mRNA]

109367. R106359
   3'-AMP + (5')ppPur-mRNA <=> Adenosine + 5'-Triphospho-[mRNA]

109368. R106543
   3'-UMP + (5')ppPur-mRNA <=> Uridine + 5'-Triphospho-[mRNA]

109369. R109007
   Reduced FMN|FMNH2| + (5')ppPur-mRNA <=> Reduced riboflavin + 5'-Triphospho-[mRNA]

109370. R109963
   (5')ppPur-mRNA + 3-Dehydro-L-gulonate 6-phosphate <=> 3-Dehydro-L-gulonate + 5'-Triphospho-[mRNA]

109371. R109965
   (5')ppPur-mRNA + L-Ascorbate 6-phosphate <=> Ascorbate + 5'-Triphospho-[mRNA]

109372. R109966
   (5')ppPur-mRNA + (9S,10S)-10-Hydroxy-9-(phosphonooxy)octadecanoate <=> (9R,10R)-Dihydroxyoctadecanoic acid + 5'-Triphospho-[mRNA]

109373. R109967
   (5')ppPur-mRNA + Sucrose 6-phosphate <=> Sucrose + 5'-Triphospho-[mRNA]

109374. R109973
   (5')ppPur-mRNA + N-Acetylmuramic acid 6-phosphate <=> N-Acetylmuramate + 5'-Triphospho-[mRNA]

109375. R109974
   (5')ppPur-mRNA + 2-O-(6-Phospho-alpha-mannosyl)-D-glycerate <=> 2(alpha-D-Mannosyl)-D-glycerate + 5'-Triphospho-[mRNA]

109376. R109976
   (5')ppPur-mRNA + 5''-Phosphoribostamycin <=> Ribostamycin + 5'-Triphospho-[mRNA]

109377. R108729
   Ribostamycin + Dihydrostreptomycin 6,3''-bis-phosphate <=> Dihydrostreptomycin 3''-phosphate + 5''-Phosphoribostamycin

109378. R108730
   Ribostamycin + N-Acetyl-D-glucosamine 1,6-bisphosphate <=> N-Acetyl-D-glucosamine 6-phosphate + 5''-Phosphoribostamycin

109379. R108731
   Ribostamycin + N-Acetyl-D-glucosamine 1,6-bisphosphate <=> N-Acetyl-D-glucosamine 1-phosphate + 5''-Phosphoribostamycin

109380. R108732
   Ribostamycin + L-Fucose 1-phosphate <=> L-Rhamnose + 5''-Phosphoribostamycin

109381. R108733
   Ribostamycin + Uridine 2'-phosphate <=> Uridine + 5''-Phosphoribostamycin

109382. R108734
   Ribostamycin + 1-(5-Phosphoribosyl)imidazole-4-acetate <=> (1-Ribosylimidazole)-4-acetate + 5''-Phosphoribostamycin

109383. R108735
   Ribostamycin + ADPribose 2'-phosphate <=> ADP-ribose + 5''-Phosphoribostamycin

109384. R108736
   Ribostamycin + N-Glycolyl-D-mannosamine 6-phosphate <=> N-Glycolyl-D-glucosamine + 5''-Phosphoribostamycin

109385. R108737
   Ribostamycin + Cytidine 2'-phosphate <=> Cytidine + 5''-Phosphoribostamycin

109386. R108738
   Ribostamycin + 1-Phospho-alpha-D-galacturonate <=> D-Glucuronate + 5''-Phosphoribostamycin

109387. R108741
   Ribostamycin + Shikimate 3-phosphate <=> Shikimate + 5''-Phosphoribostamycin

109388. R108742
   Ribostamycin + Streptamine phosphate <=> Streptamine + 5''-Phosphoribostamycin

109389. R108743
   Ribostamycin + (6S)-6beta-Hydroxy-1,4,5,6-tetrahydronicotinamide-adenine dinucleotide phosphate <=> (6S)-6beta-Hydroxy-1,4,5,6-tetrahydronicotinamide-adenine dinucleotide + 5''-Phosphoribostamycin

109390. R108744
   Ribostamycin + 2,3,2'3'-Tetrakis(3-hydroxytetradecanoyl)-D-glucosaminyl-1,6-beta-D-glucosamine 1,4'-bisphosphate <=> Lipid A disaccharide + 5''-Phosphoribostamycin

109391. R108745
   Ribostamycin + Kanamycin A 3'-phosphate <=> Kanamycin A + 5''-Phosphoribostamycin

109392. R108746
   Ribostamycin + 3-Phospho-D-erythronate <=> Threonate + 5''-Phosphoribostamycin

109393. R104617
   4-Amino-5-hydroxymethyl-2-methylpyrimidine + 3-Phospho-D-erythronate <=> Threonate + 4-Amino-2-methyl-5-phosphomethylpyrimidine

109394. R104620
   4-Amino-5-hydroxymethyl-2-methylpyrimidine + 4-Phospho-D-erythronate <=> Threonate + 4-Amino-2-methyl-5-phosphomethylpyrimidine

109395. R104735
   Dihydrostreptomycin 3'alpha,6-bisphosphate + Threonate <=> 4-Phospho-D-erythronate + Dihydrostreptomycin 3'alpha-phosphate

109396. R105042
   1D-myo-Inositol 1,3,4,5,6-pentakisphosphate + Threonate <=> 4-Phospho-D-erythronate + 1D-myo-Inositol 1,3,4,6-tetrakisphosphate

109397. R105043
   1D-myo-Inositol 1,3,4,5,6-pentakisphosphate + Threonate <=> 4-Phospho-D-erythronate + 1D-myo-Inositol 3,4,5,6-tetrakisphosphate

109398. R105454
   1-Guanidino-1-deoxy-scyllo-inositol 4-phosphate + Threonate <=> 4-Phospho-D-erythronate + 1-Guanidino-1-deoxy-scyllo-inositol

109399. R105742
   XDP + 4-Phospho-D-erythronate <=> XTP + Threonate

109400. R105739
   XDP + 3-Phospho-D-erythronate <=> XTP + Threonate

109401. R106081
   dUDP + 3-Phospho-D-erythronate <=> dUTP + Threonate

109402. R106084
   dUDP + 4-Phospho-D-erythronate <=> dUTP + Threonate

109403. R106338
   3'-AMP + Threonate <=> Adenosine + 4-Phospho-D-erythronate

109404. R106335
   2 3'-AMP <=> Adenosine 3',5'-bisphosphate + Adenosine

109405. R106336
   3'-AMP + O-Alkylglycerone <=> Adenosine + O-Alkylglycerone phosphate

109406. R106337
   3'-AMP + Galactose <=> Adenosine + Aldohexose 6-phosphate

109407. R106339
   3'-AMP + 1-Acylglycerol <=> Adenosine + 1-Acyl-sn-glycerol 3-phosphate

109408. R106340
   3'-AMP + D-Hamamelose <=> Adenosine + D-Hamamelose 2(1)-phosphate

109409. R106343
   3'-AMP + Geraniol <=> Adenosine + Polyprenyl phosphate

109410. R106344
   3'-AMP + Viomycin <=> Adenosine + O-Phosphoviomycin

109411. R105460
   1-Guanidino-1-deoxy-scyllo-inositol 4-phosphate + Viomycin <=> O-Phosphoviomycin + 1-Guanidino-1-deoxy-scyllo-inositol

109412. R106528
   3'-UMP + Viomycin <=> Uridine + O-Phosphoviomycin

109413. R107556
   Viomycin + 3-Dehydro-L-gulonate 6-phosphate <=> 3-Dehydro-L-gulonate + O-Phosphoviomycin

109414. R107558
   Viomycin + L-Ascorbate 6-phosphate <=> Ascorbate + O-Phosphoviomycin

109415. R107559
   Viomycin + (9S,10S)-10-Hydroxy-9-(phosphonooxy)octadecanoate <=> O-Phosphoviomycin + (9R,10R)-Dihydroxyoctadecanoic acid

109416. R107560
   Viomycin + Sucrose 6-phosphate <=> Sucrose + O-Phosphoviomycin

109417. R107566
   Viomycin + N-Acetylmuramic acid 6-phosphate <=> O-Phosphoviomycin + N-Acetylmuramate

109418. R107567
   Viomycin + 2-O-(6-Phospho-alpha-mannosyl)-D-glycerate <=> O-Phosphoviomycin + 2(alpha-D-Mannosyl)-D-glycerate

109419. R107571
   Viomycin + 4-O-Phospho-alpha-Kdo-(2->6)-lipid IVA <=> O-Phosphoviomycin + 3-Deoxy-D-manno-octulosonyl-lipid IV(A)

109420. R107574
   Viomycin + 3-Dehydro-D-glucose 6-phosphate <=> O-Phosphoviomycin + 3-Keto-beta-D-galactose

109421. R107575
   Viomycin + Phospho-anandamide <=> O-Phosphoviomycin + Anandamide

109422. R107576
   Viomycin + alpha-Maltose 1-phosphate <=> Cellobiose + O-Phosphoviomycin

109423. R106662
   Phytol + Maltose 6'-phosphate <=> Cellobiose + Phytyl phosphate

109424. R106638
   Phytol + 3-Dehydro-D-glucose 6-phosphate <=> 3-Keto-beta-D-galactose + Phytyl phosphate

109425. R106639
   Phytol + Phospho-anandamide <=> Anandamide + Phytyl phosphate

109426. R106641
   Phytol + UDP-N-acetyl-alpha-D-glucosamine 3'-phosphate <=> UDP-N-acetyl-alpha-D-glucosamine|UDP-N-acetyl-D-glucosamine|UDP-N-acetylglucosamine| + Phytyl phosphate

109427. R106645
   Phytol + 6-Phospho-D-glucosaminate <=> 2-Amino-2-deoxy-D-gluconate + Phytyl phosphate

109428. R106648
   Phytol + (4S)-4-Hydroxy-5-phosphonooxypentane-2,3-dione <=> (4S)-4,5-Dihydroxypentan-2,3-dione + Phytyl phosphate

109429. R106650
   Phytol + Sucrose 6'-phosphate <=> Sucrose + Phytyl phosphate

109430. R106653
   Phytol + (Glycerophosphate)n <=> Glycerophosphoglycerol + Phytyl phosphate

109431. R106654
   Phytol + 3'-Ribonucleotide <=> Nucleoside + Phytyl phosphate

109432. R106655
   Phytol + Reduced FMN|FMNH2| <=> Reduced riboflavin + Phytyl phosphate

109433. R106656
   Phytol + 5-Amino-6-(5'-phospho-D-ribitylamino)uracil <=> 5-Amino-6-(1-D-ribitylamino)uracil + Phytyl phosphate

109434. R106657
   Phytol + Dihydrostreptomycin 6,3''-bis-phosphate <=> Dihydrostreptomycin 6-phosphate + Phytyl phosphate

109435. R102766
   Dihydrostreptomycin 6-phosphate + 3'-AMP <=> Adenosine 3',5'-bisphosphate + Dihydrostreptomycin

109436. R67257
   Adenosine 3',5'-bisphosphate + Geraniol <=> AMP + Polyprenyl phosphate

109437. R94394
   D-Mannitol 1-phosphate + Geraniol <=> Mannitol + Polyprenyl phosphate

109438. R88755
   Mannitol + Kanosamine 6-phosphate <=> D-Mannitol 1-phosphate + Kanosamine

109439. R88759
   Mannitol + D-glycero-beta-D-manno-Heptose 1,7-bisphosphate <=> D-Mannitol 1-phosphate + D-glycero-beta-D-manno-Heptose 1-phosphate

109440. R88013
   Thiamine + D-glycero-beta-D-manno-Heptose 1,7-bisphosphate <=> Thiamin monophosphate + D-glycero-beta-D-manno-Heptose 1-phosphate

109441. R88203
   Xylitol + D-glycero-beta-D-manno-Heptose 1,7-bisphosphate <=> D-Ribitol 5-phosphate + D-glycero-beta-D-manno-Heptose 1-phosphate

109442. R89277
   (R)-Mevalonate + D-glycero-beta-D-manno-Heptose 1,7-bisphosphate <=> (R)-5-Phosphomevalonate + D-glycero-beta-D-manno-Heptose 1-phosphate

109443. R91745
   Pyridoxamine + D-glycero-beta-D-manno-Heptose 1,7-bisphosphate <=> Pyridoxamine phosphate + D-glycero-beta-D-manno-Heptose 1-phosphate

109444. R92430
   2-Deoxy-D-glucose + D-glycero-beta-D-manno-Heptose 1,7-bisphosphate <=> 2-Deoxy-D-glucose 6-phosphate + D-glycero-beta-D-manno-Heptose 1-phosphate

109445. R92427
   2-Deoxy-D-glucose + Kanosamine 6-phosphate <=> 2-Deoxy-D-glucose 6-phosphate + Kanosamine

109446. R92436
   2-Deoxy-D-glucose + Nicotinic acid adenine dinucleotide phosphate <=> Deamino-NAD+ + 2-Deoxy-D-glucose 6-phosphate

109447. R95243
   2-Deoxy-D-ribose 1-phosphate + 2-Deoxy-D-glucose 6-phosphate <=> 2-Deoxy-D-glucose + D-Ribose 1-diphosphate

109448. R95227
   2-Deoxy-D-ribose 1-phosphate + N-Acetyl-O-demethylpuromycin-5'-phosphate <=> D-Ribose 1-diphosphate + N-Acetyl-O-demethylpuromycin

109449. R95230
   2-Deoxy-D-ribose 1-phosphate + Phosphatidylinositol-3,4,5-trisphosphate <=> D-Ribose 1-diphosphate + 1-Phosphatidyl-1D-myo-inositol 3,5-bisphosphate

109450. R95244
   2-Deoxy-D-ribose 1-phosphate + 2-Deoxy-5-keto-D-gluconic acid 6-phosphate <=> D-Ribose 1-diphosphate + 2-Deoxy-5-keto-D-gluconic acid

109451. R95246
   2-Deoxy-D-ribose 1-phosphate + Adenosyl cobinamide phosphate <=> D-Ribose 1-diphosphate + Adenosyl cobinamide

109452. R95252
   2-Deoxy-D-ribose 1-phosphate + Clindamycin phosphate <=> D-Ribose 1-diphosphate + Clindamycin

109453. R95254
   2-Deoxy-D-ribose 1-phosphate + Kanosamine 6-phosphate <=> D-Ribose 1-diphosphate + Kanosamine

109454. R95258
   2-Deoxy-D-ribose 1-phosphate + D-glycero-beta-D-manno-Heptose 1,7-bisphosphate <=> D-Ribose 1-diphosphate + D-glycero-beta-D-manno-Heptose 7-phosphate

109455. R95259
   2-Deoxy-D-ribose 1-phosphate + D-glycero-beta-D-manno-Heptose 1,7-bisphosphate <=> D-Ribose 1-diphosphate + D-glycero-beta-D-manno-Heptose 1-phosphate

109456. R95262
   2-Deoxy-D-ribose 1-phosphate + 2-(alpha-D-Mannosyl)-3-phosphoglycerate <=> D-Ribose 1-diphosphate + 2(alpha-D-Mannosyl)-D-glycerate

109457. R95272
   2-Deoxy-D-ribose 1-phosphate + Nicotinic acid adenine dinucleotide phosphate <=> Deamino-NAD+ + D-Ribose 1-diphosphate

109458. R127635
   H2O + D-Ribose 1-diphosphate <=> Diphosphate + Deoxyribose

109459. R102784
   Dihydrostreptomycin 6-phosphate + Deoxyribose <=> 2-Deoxy-D-ribose 5-phosphate + Dihydrostreptomycin

109460. R103293
   alpha-D-Glucose 1,6-bisphosphate + Deoxyribose <=> D-Glucose 6-phosphate + 2-Deoxy-D-ribose 5-phosphate

109461. R104742
   Dihydrostreptomycin 3'alpha,6-bisphosphate + Deoxyribose <=> 2-Deoxy-D-ribose 5-phosphate + Dihydrostreptomycin 3'alpha-phosphate

109462. R104728
   Dihydrostreptomycin 3'alpha,6-bisphosphate + 3'-AMP <=> Adenosine 3',5'-bisphosphate + Dihydrostreptomycin 3'alpha-phosphate

109463. R104729
   Dihydrostreptomycin 3'alpha,6-bisphosphate + O-Alkylglycerone <=> O-Alkylglycerone phosphate + Dihydrostreptomycin 3'alpha-phosphate

109464. R104631
   4-Amino-5-hydroxymethyl-2-methylpyrimidine + O-Alkylglycerone phosphate <=> O-Alkylglycerone + 4-Amino-2-methyl-5-phosphomethylpyrimidine

109465. R105024
   1D-myo-Inositol 1,3,4,5,6-pentakisphosphate + O-Alkylglycerone <=> O-Alkylglycerone phosphate + 1D-myo-Inositol 1,3,4,6-tetrakisphosphate

109466. R105025
   1D-myo-Inositol 1,3,4,5,6-pentakisphosphate + O-Alkylglycerone <=> O-Alkylglycerone phosphate + 1D-myo-Inositol 3,4,5,6-tetrakisphosphate

109467. R105448
   1-Guanidino-1-deoxy-scyllo-inositol 4-phosphate + O-Alkylglycerone <=> O-Alkylglycerone phosphate + 1-Guanidino-1-deoxy-scyllo-inositol

109468. R105753
   XDP + O-Alkylglycerone phosphate <=> XTP + O-Alkylglycerone

109469. R106095
   dUDP + O-Alkylglycerone phosphate <=> dUTP + O-Alkylglycerone

109470. R106520
   3'-UMP + O-Alkylglycerone <=> Uridine + O-Alkylglycerone phosphate

109471. R106511
   3'-UMP + Clitidine <=> Uridine + Clitidine 5'-phosphate

109472. R106512
   3'-UMP + N7-Methylguanosine <=> Uridine + 7-Methylguanosine 5'-phosphate

109473. R106514
   3'-UMP + trans,trans-Farnesyl phosphate <=> Uridine + trans,trans-Farnesyl diphosphate

109474. R106521
   3'-UMP + Galactose <=> Uridine + Aldohexose 6-phosphate

109475. R106079
   dUDP + Aldohexose 6-phosphate <=> dUTP + Galactose

109476. R106682
   Phytol + Aldohexose 6-phosphate <=> Galactose + Phytyl phosphate

109477. R106860
   Salicin + Aldohexose 6-phosphate <=> Galactose + Salicin 6-phosphate

109478. R107057
   Sorbose + Aldohexose 6-phosphate <=> Galactose + Sorbose 1-phosphate

109479. R107281
   Geraniol + Aldohexose 6-phosphate <=> Polyprenyl phosphate + Galactose

109480. R107615
   Viomycin + Aldohexose 6-phosphate <=> Galactose + O-Phosphoviomycin

109481. R107701
   Galactose + (9S,10S)-10-Hydroxy-9-(phosphonooxy)octadecanoate <=> Aldohexose 6-phosphate + (9R,10R)-Dihydroxyoctadecanoic acid

109482. R107707
   Galactose + N-Acetylmuramic acid 6-phosphate <=> N-Acetylmuramate + Aldohexose 6-phosphate

109483. R106818
   Salicin + N-Acetylmuramic acid 6-phosphate <=> N-Acetylmuramate + Salicin 6-phosphate

109484. R107226
   Geraniol + N-Acetylmuramic acid 6-phosphate <=> Polyprenyl phosphate + N-Acetylmuramate

109485. R108130
   Threonate + N-Acetylmuramic acid 6-phosphate <=> N-Acetylmuramate + 4-Phospho-D-erythronate

109486. R108265
   Destomysin + N-Acetylmuramic acid 6-phosphate <=> N-Acetylmuramate + 7''-O-Phosphohygromycin

109487. R108567
   Nebularine + N-Acetylmuramic acid 6-phosphate <=> N-Acetylmuramate + Purine mononucleotide

109488. R109153
   D-Hamamelose + N-Acetylmuramic acid 6-phosphate <=> N-Acetylmuramate + D-Hamamelose 2(1)-phosphate

109489. R109370
   D-Erythrulose + N-Acetylmuramic acid 6-phosphate <=> N-Acetylmuramate + Erythrulose 1-phosphate

109490. R109371
   D-Erythrulose + N-Acetylmuramic acid 6-phosphate <=> N-Acetylmuramate + D-Erythrulose 4-phosphate

109491. R109830
   Sedoheptulose + N-Acetylmuramic acid 6-phosphate <=> N-Acetylmuramate + alpha-D-Sedoheptulopyranose 7-phosphate

109492. R109824
   Sedoheptulose + (9S,10S)-10-Hydroxy-9-(phosphonooxy)octadecanoate <=> (9R,10R)-Dihydroxyoctadecanoic acid + alpha-D-Sedoheptulopyranose 7-phosphate

109493. R109831
   Sedoheptulose + 2-O-(6-Phospho-alpha-mannosyl)-D-glycerate <=> 2(alpha-D-Mannosyl)-D-glycerate + alpha-D-Sedoheptulopyranose 7-phosphate

109494. R109833
   Sedoheptulose + 4-O-Phosphohygromycin B <=> Destomysin + alpha-D-Sedoheptulopyranose 7-phosphate

109495. R108266
   Destomysin + 2-O-(6-Phospho-alpha-mannosyl)-D-glycerate <=> 7''-O-Phosphohygromycin + 2(alpha-D-Mannosyl)-D-glycerate

109496. R108269
   4-O-Phosphohygromycin B <=> 7''-O-Phosphohygromycin

109497. R108270
   Destomysin + 4-O-Phospho-alpha-Kdo-(2->6)-lipid IVA <=> 7''-O-Phosphohygromycin + 3-Deoxy-D-manno-octulosonyl-lipid IV(A)

109498. R108273
   Destomysin + 3-Dehydro-D-glucose 6-phosphate <=> 7''-O-Phosphohygromycin + 3-Keto-beta-D-galactose

109499. R108274
   Destomysin + Phospho-anandamide <=> 7''-O-Phosphohygromycin + Anandamide

109500. R108275
   Destomysin + alpha-Maltose 1-phosphate <=> Cellobiose + 7''-O-Phosphohygromycin

109501. R106828
   Salicin + alpha-Maltose 1-phosphate <=> Cellobiose + Salicin 6-phosphate

109502. R107155
   Sorbose + 1-alpha-D-{(1,4)-alpha-D-Glucosyl}(n-1)-alpha-D-glucopyranoside <=> Cellobiose + Melibiulose

109503. R107143
   Sorbose + Trigalactosyl-diacylglycerol <=> Digalactosyl-diacylglycerol + Melibiulose

109504. R107144
   Sorbose + Digalactosyl-diacylglycerol <=> 1,2-Diacyl-3-beta-D-galactosyl-sn-glycerol + Melibiulose

109505. R107146
   Sorbose + Deoxyloganin <=> Melibiulose + 7-Deoxyloganetin

109506. R107147
   Sorbose + GD1b <=> GD2 + Melibiulose

109507. R107152
   Sorbose + alpha-Kojibiosyldiacylglycerol <=> 1,2-Diacyl-3-beta-D-galactosyl-sn-glycerol + Melibiulose

109508. R107154
   Sorbose + 1-alpha-D-{(1,4)-alpha-D-Glucosyl}(n-1)-alpha-D-glucopyranoside <=> alpha,alpha-Trehalose + Melibiulose

109509. R107158
   Sorbose + Lactulose <=> D-Fructose + Melibiulose

109510. R107159
   Sorbose + Gracillin <=> Yamogenin 3-O-neohesperidoside + Melibiulose

109511. R107160
   Sorbose + Parillin <=> Sarsasapogenin 3-O-4G-rhamnosylsophoroside + Melibiulose

109512. R107161
   Sorbose + Protodioscin <=> Melibiulose + 26-Deglucoprotodioscin

109513. R107162
   Sorbose + Melezitose <=> Sucrose + Melibiulose

109514. R107163
   Sorbose + Sesamose <=> 6F-alpha-D-Galactosylsucrose + Melibiulose

109515. R107164
   Sorbose + Sophorose <=> D-Glucose + Melibiulose

109516. R107166
   Sorbose + Neolinustatin <=> Lotaustralin + Melibiulose

109517. R107167
   Sorbose + Musennin <=> Desglucomusennin + Melibiulose

109518. R107168
   Sorbose + Spinasaponin A <=> Oleanoic acid 3-O-glucuronide + Melibiulose

109519. R107170
   Sorbose + Kalbreclasine <=> Narciclasine + Melibiulose

109520. R107171
   Sorbose + Bougainvillein-r-I <=> Betanin + Melibiulose

109521. R107172
   Sorbose + Crocin <=> trans-Crocetin (beta-D-glucosyl) (beta-D-gentibiosyl) ester + Melibiulose

109522. R107376
   Nigerose + trans-Crocetin (beta-D-glucosyl) (beta-D-gentibiosyl) ester <=> D-Glucose + Crocin

109523. R106802
   Cycasin + Arabino-galactose <=> D-Glucose + Macrozamin

109524. R106880
   Salicin + alpha-D-Glucose 3-phosphate <=> D-Glucose + Salicin 6-phosphate

109525. R107079
   Sorbose + alpha-D-Glucose 3-phosphate <=> D-Glucose + Sorbose 1-phosphate

109526. R107020
   Sorbose + (Glycerophosphate)n <=> Sorbose 1-phosphate + Glycerophosphoglycerol

109527. R107022
   Sorbose + 3'-Ribonucleotide <=> Nucleoside + Sorbose 1-phosphate

109528. R107025
   Sorbose + 5-Amino-6-(5'-phospho-D-ribitylamino)uracil <=> Sorbose 1-phosphate + 5-Amino-6-(1-D-ribitylamino)uracil

109529. R107026
   Sorbose + Dihydrostreptomycin 6,3''-bis-phosphate <=> Dihydrostreptomycin 6-phosphate + Sorbose 1-phosphate

109530. R102770
   Dihydrostreptomycin 6-phosphate + XDP <=> XTP + Dihydrostreptomycin

109531. R99881
   L-Fuculose 1-phosphate + XDP <=> XTP + L-Rhamnulose

109532. R99936
   L-Histidinol phosphate + XDP <=> XTP + L-Histidinol

109533. R100240
   D-Arabinose 5-phosphate + XDP <=> XTP + L-Arabinose

109534. R100344
   Sphinganine 1-phosphate + XDP <=> XTP + Sphinganine

109535. R100413
   Streptidine 6-phosphate + XDP <=> XTP + Streptidine

109536. R101436
   2,3-Bisphospho-D-glycerate + XDP <=> 2-Phospho-D-glycerate + XTP

109537. R99269
   Thiamin monophosphate + 2,3-Bisphospho-D-glycerate <=> Thiamin diphosphate + 2-Phospho-D-glycerate

109538. R101440
   2,3-Bisphospho-D-glycerate + dUDP <=> dUTP + 2-Phospho-D-glycerate

109539. R102166
   N-Acylneuraminate 9-phosphate + dUDP <=> dUTP + N-Acylneuraminate

109540. R102772
   Dihydrostreptomycin 6-phosphate + dUDP <=> dUTP + Dihydrostreptomycin

109541. R103275
   alpha-D-Glucose 1,6-bisphosphate + dUDP <=> D-Glucose 6-phosphate + dUTP

109542. R103883
   [Acetyl-CoA carboxylase] phosphate + dUDP <=> dUTP + Tropomyosin

109543. R104732
   Dihydrostreptomycin 3'alpha,6-bisphosphate + dUDP <=> dUTP + Dihydrostreptomycin 3'alpha-phosphate

109544. R104730
   Dihydrostreptomycin 3'alpha,6-bisphosphate + XDP <=> XTP + Dihydrostreptomycin 3'alpha-phosphate

109545. R104736
   Dihydrostreptomycin 3'alpha,6-bisphosphate + 1-Acylglycerol <=> 1-Acyl-sn-glycerol 3-phosphate + Dihydrostreptomycin 3'alpha-phosphate

109546. R104737
   Dihydrostreptomycin 3'alpha,6-bisphosphate + D-Hamamelose <=> D-Hamamelose 2(1)-phosphate + Dihydrostreptomycin 3'alpha-phosphate

109547. R105048
   1D-myo-Inositol 1,3,4,5,6-pentakisphosphate + D-Hamamelose <=> D-Hamamelose 2(1)-phosphate + 1D-myo-Inositol 1,3,4,6-tetrakisphosphate

109548. R105049
   1D-myo-Inositol 1,3,4,5,6-pentakisphosphate + D-Hamamelose <=> D-Hamamelose 2(1)-phosphate + 1D-myo-Inositol 3,4,5,6-tetrakisphosphate

109549. R105325
   2-Dehydro-3-deoxy-6-phospho-D-galactonate + D-Hamamelose <=> 2-Dehydro-3-deoxy-D-gluconate + D-Hamamelose 2(1)-phosphate

109550. R105321
   2-Dehydro-3-deoxy-6-phospho-D-galactonate + XDP <=> 2-Dehydro-3-deoxy-D-gluconate + XTP

109551. R105323
   2-Dehydro-3-deoxy-6-phospho-D-galactonate + dUDP <=> 2-Dehydro-3-deoxy-D-gluconate + dUTP

109552. R105326
   2-Dehydro-3-deoxy-6-phospho-D-galactonate + Geraniol <=> 2-Dehydro-3-deoxy-D-gluconate + Polyprenyl phosphate

109553. R105329
   2-Dehydro-3-deoxy-6-phospho-D-galactonate + N-((R)-Pantothenoyl)-L-cysteine <=> 2-Dehydro-3-deoxy-D-gluconate + (R)-4'-Phosphopantothenoyl-L-cysteine

109554. R105330
   2-Dehydro-3-deoxy-6-phospho-D-galactonate + 2-Carboxy-D-arabinitol <=> 2-Dehydro-3-deoxy-D-gluconate + 2-Carboxy-D-arabinitol 1-phosphate

109555. R105333
   2-Dehydro-3-deoxy-6-phospho-D-galactonate + Decaprenol phosphate <=> 2-Dehydro-3-deoxy-D-gluconate + di-trans,poly-cis-Decaprenyl diphosphate

109556. R105334
   2-Dehydro-3-deoxy-6-phospho-D-galactonate + Adenosine tetraphosphate <=> 2-Dehydro-3-deoxy-D-gluconate + Adenosine 5'-pentaphosphate

109557. R104772
   Dihydrostreptomycin 3'alpha,6-bisphosphate + Adenosine tetraphosphate <=> Dihydrostreptomycin 3'alpha-phosphate + Adenosine 5'-pentaphosphate

109558. R105153
   1D-myo-Inositol 1,3,4,5,6-pentakisphosphate + Adenosine tetraphosphate <=> 1D-myo-Inositol 1,3,4,6-tetrakisphosphate + Adenosine 5'-pentaphosphate

109559. R105154
   1D-myo-Inositol 1,3,4,5,6-pentakisphosphate + Adenosine tetraphosphate <=> 1D-myo-Inositol 3,4,5,6-tetrakisphosphate + Adenosine 5'-pentaphosphate

109560. R105491
   1-Guanidino-1-deoxy-scyllo-inositol 4-phosphate + Adenosine tetraphosphate <=> 1-Guanidino-1-deoxy-scyllo-inositol + Adenosine 5'-pentaphosphate

109561. R106375
   3'-AMP + Adenosine tetraphosphate <=> Adenosine + Adenosine 5'-pentaphosphate

109562. R106559
   3'-UMP + Adenosine tetraphosphate <=> Uridine + Adenosine 5'-pentaphosphate

109563. R109009
   Reduced FMN|FMNH2| + Adenosine tetraphosphate <=> Reduced riboflavin + Adenosine 5'-pentaphosphate

109564. R110418
   5'-Phospho-DNA + Adenosine tetraphosphate <=> DNA + Adenosine 5'-pentaphosphate

109565. R110866
   3'-Ribonucleotide + Adenosine tetraphosphate <=> Nucleoside + Adenosine 5'-pentaphosphate

109566. R111055
   Sucrose 6'-phosphate + Adenosine tetraphosphate <=> Sucrose + Adenosine 5'-pentaphosphate

109567. R111237
   (Glycerophosphate)n + Adenosine tetraphosphate <=> Glycerophosphoglycerol + Adenosine 5'-pentaphosphate

109568. R111425
   Sorbose 1-phosphate + Adenosine tetraphosphate <=> Sorbose + Adenosine 5'-pentaphosphate

109569. R107027
   Sorbose + Dihydrostreptomycin 6,3''-bis-phosphate <=> Sorbose 1-phosphate + Dihydrostreptomycin 3''-phosphate

109570. R107028
   Sorbose + N-Acetyl-D-glucosamine 1,6-bisphosphate <=> N-Acetyl-D-glucosamine 6-phosphate + Sorbose 1-phosphate

109571. R107029
   Sorbose + N-Acetyl-D-glucosamine 1,6-bisphosphate <=> Sorbose 1-phosphate + N-Acetyl-D-glucosamine 1-phosphate

109572. R107033
   Sorbose + L-Fucose 1-phosphate <=> L-Rhamnose + Sorbose 1-phosphate

109573. R107034
   Sorbose + Uridine 2'-phosphate <=> Uridine + Sorbose 1-phosphate

109574. R107035
   Sorbose + 1-(5-Phosphoribosyl)imidazole-4-acetate <=> Sorbose 1-phosphate + (1-Ribosylimidazole)-4-acetate

109575. R107037
   Sorbose + ADPribose 2'-phosphate <=> ADP-ribose + Sorbose 1-phosphate

109576. R107040
   Sorbose + N-Glycolyl-D-mannosamine 6-phosphate <=> Sorbose 1-phosphate + N-Glycolyl-D-glucosamine

109577. R107041
   Sorbose + Cytidine 2'-phosphate <=> Cytidine + Sorbose 1-phosphate

109578. R107048
   Sorbose + 1-Phospho-alpha-D-galacturonate <=> D-Glucuronate + Sorbose 1-phosphate

109579. R103141
   Guanosine 3',5'-bis(diphosphate) + 1-Phospho-alpha-D-galacturonate <=> D-Glucuronate + Guanosine 3'-diphosphate 5'-triphosphate

109580. R104200
   3'-Deoxydihydrostreptomycin 6-phosphate + 1-Phospho-alpha-D-galacturonate <=> D-Glucuronate + 3'-Deoxydihydrostreptomycin 3'alpha,6-bisphosphate

109581. R104608
   4-Amino-5-hydroxymethyl-2-methylpyrimidine + 1-Phospho-alpha-D-galacturonate <=> D-Glucuronate + 4-Amino-2-methyl-5-phosphomethylpyrimidine

109582. R105730
   XDP + 1-Phospho-alpha-D-galacturonate <=> D-Glucuronate + XTP

109583. R106072
   dUDP + 1-Phospho-alpha-D-galacturonate <=> D-Glucuronate + dUTP

109584. R106448
   3'-AMP + 1-Phospho-alpha-D-galacturonate <=> Adenosine 3',5'-bisphosphate + D-Glucuronate

109585. R106675
   Phytol + 1-Phospho-alpha-D-galacturonate <=> D-Glucuronate + Phytyl phosphate

109586. R106658
   Phytol + Dihydrostreptomycin 6,3''-bis-phosphate <=> Dihydrostreptomycin 3''-phosphate + Phytyl phosphate

109587. R106659
   Phytol + N-Acetyl-D-glucosamine 1,6-bisphosphate <=> N-Acetyl-D-glucosamine 6-phosphate + Phytyl phosphate

109588. R106660
   Phytol + N-Acetyl-D-glucosamine 1,6-bisphosphate <=> N-Acetyl-D-glucosamine 1-phosphate + Phytyl phosphate

109589. R106661
   Phytol + L-Fucose 1-phosphate <=> L-Rhamnose + Phytyl phosphate

109590. R106663
   Phytol + Uridine 2'-phosphate <=> Uridine + Phytyl phosphate

109591. R106664
   Phytol + 1-(5-Phosphoribosyl)imidazole-4-acetate <=> (1-Ribosylimidazole)-4-acetate + Phytyl phosphate

109592. R106665
   Phytol + 3-Phosphonooxypyruvate <=> Hydroxypyruvate + Phytyl phosphate

109593. R103133
   Guanosine 3',5'-bis(diphosphate) + 3-Phosphonooxypyruvate <=> Hydroxypyruvate + Guanosine 3'-diphosphate 5'-triphosphate

109594. R104598
   4-Amino-5-hydroxymethyl-2-methylpyrimidine + 3-Phosphonooxypyruvate <=> Hydroxypyruvate + 4-Amino-2-methyl-5-phosphomethylpyrimidine

109595. R105722
   XDP + 3-Phosphonooxypyruvate <=> Hydroxypyruvate + XTP

109596. R106064
   dUDP + 3-Phosphonooxypyruvate <=> Hydroxypyruvate + dUTP

109597. R107264
   Geraniol + 3-Phosphonooxypyruvate <=> Hydroxypyruvate + Polyprenyl phosphate

109598. R107600
   Viomycin + 3-Phosphonooxypyruvate <=> Hydroxypyruvate + O-Phosphoviomycin

109599. R109186
   D-Hamamelose + 3-Phosphonooxypyruvate <=> Hydroxypyruvate + D-Hamamelose 2(1)-phosphate

109600. R110007
   (5')ppPur-mRNA + 3-Phosphonooxypyruvate <=> Hydroxypyruvate + 5'-Triphospho-[mRNA]

109601. R111546
   Decaprenol phosphate + 3-Phosphonooxypyruvate <=> Hydroxypyruvate + di-trans,poly-cis-Decaprenyl diphosphate

109602. R112708
   2-Carboxy-D-arabinitol + 3-Phosphonooxypyruvate <=> Hydroxypyruvate + 2-Carboxy-D-arabinitol 1-phosphate

109603. R112801
   3-Phosphonooxypyruvate + trans-Zeatin riboside diphosphate <=> Hydroxypyruvate + trans-Zeatin riboside triphosphate

109604. R111447
   Ceramide 1-phosphate + trans-Zeatin riboside diphosphate <=> N-Acylsphingosine + trans-Zeatin riboside triphosphate

109605. R111674
   L-Fucose 1-phosphate + trans-Zeatin riboside diphosphate <=> L-Rhamnose + trans-Zeatin riboside triphosphate

109606. R111761
   Maltose 6'-phosphate + trans-Zeatin riboside diphosphate <=> Cellobiose + trans-Zeatin riboside triphosphate

109607. R111803
   Uridine 2'-phosphate + trans-Zeatin riboside diphosphate <=> Uridine + trans-Zeatin riboside triphosphate

109608. R111894
   Cytidine 2'-phosphate + trans-Zeatin riboside diphosphate <=> Cytidine + trans-Zeatin riboside triphosphate

109609. R112255
   Shikimate 3-phosphate + trans-Zeatin riboside diphosphate <=> Shikimate + trans-Zeatin riboside triphosphate

109610. R112342
   Streptamine phosphate + trans-Zeatin riboside diphosphate <=> Streptamine + trans-Zeatin riboside triphosphate

109611. R112973
   ADPribose 2'-phosphate + trans-Zeatin riboside diphosphate <=> ADP-ribose + trans-Zeatin riboside triphosphate

109612. R113054
   Aldohexose 6-phosphate + trans-Zeatin riboside diphosphate <=> Galactose + trans-Zeatin riboside triphosphate

109613. R113222
   Kanamycin A 3'-phosphate + trans-Zeatin riboside diphosphate <=> Kanamycin A + trans-Zeatin riboside triphosphate

109614. R113363
   3-Phospho-D-erythronate + trans-Zeatin riboside diphosphate <=> Threonate + trans-Zeatin riboside triphosphate

109615. R113452
   5-Phosphonooxy-L-lysine + trans-Zeatin riboside diphosphate <=> trans-Zeatin riboside triphosphate + L-Hydroxylysine

109616. R113557
   7''-O-Phosphohygromycin + trans-Zeatin riboside diphosphate <=> Destomysin + trans-Zeatin riboside triphosphate

109617. R113592
   4-Phospho-D-erythronate + trans-Zeatin riboside diphosphate <=> Threonate + trans-Zeatin riboside triphosphate

109618. R113627
   Erythrulose 1-phosphate + trans-Zeatin riboside diphosphate <=> D-Erythrulose + trans-Zeatin riboside triphosphate

109619. R113666
   Nucleoside 2'-phosphate + trans-Zeatin riboside diphosphate <=> Nucleoside + trans-Zeatin riboside triphosphate

109620. R113706
   AMP + trans-Zeatin riboside triphosphate <=> Adenosine 2',5'-bisphosphate + trans-Zeatin riboside diphosphate

109621. R111448
   Ceramide 1-phosphate + trans-Zeatin riboside monophosphate <=> N-Acylsphingosine + trans-Zeatin riboside diphosphate

109622. R111675
   L-Fucose 1-phosphate + trans-Zeatin riboside monophosphate <=> L-Rhamnose + trans-Zeatin riboside diphosphate

109623. R111762
   Maltose 6'-phosphate + trans-Zeatin riboside monophosphate <=> Cellobiose + trans-Zeatin riboside diphosphate

109624. R111804
   Uridine 2'-phosphate + trans-Zeatin riboside monophosphate <=> Uridine + trans-Zeatin riboside diphosphate

109625. R111895
   Cytidine 2'-phosphate + trans-Zeatin riboside monophosphate <=> Cytidine + trans-Zeatin riboside diphosphate

109626. R112256
   Shikimate 3-phosphate + trans-Zeatin riboside monophosphate <=> Shikimate + trans-Zeatin riboside diphosphate

109627. R112343
   Streptamine phosphate + trans-Zeatin riboside monophosphate <=> Streptamine + trans-Zeatin riboside diphosphate

109628. R112802
   3-Phosphonooxypyruvate + trans-Zeatin riboside monophosphate <=> Hydroxypyruvate + trans-Zeatin riboside diphosphate

109629. R112974
   ADPribose 2'-phosphate + trans-Zeatin riboside monophosphate <=> ADP-ribose + trans-Zeatin riboside diphosphate

109630. R113055
   Aldohexose 6-phosphate + trans-Zeatin riboside monophosphate <=> Galactose + trans-Zeatin riboside diphosphate